Pathway: Metabolic pathways - Photobacterium sp. CCB-ST2H9 (part 3 of 6)
KEGG pathway phot01100
Organism: Photobacterium sp. CCB-ST2H9 (Prokaryotes > Bacteria > other Gammaproteobacteria > Photobacterium)
The steps and any description are KEGG's general ones. This genome's genes are matched to them by orthology.
Only part of this genome's gene assignments is listed here.

ADP-LDmanHep biosynthesis, sedoheptulose-7P => ADP-LDmanHep (module M00064, complete in this genome)
Step 1: Sedoheptulose 7-phosphate <=> D-glycero-beta-D-manno-Heptose 7-phosphate (R05645, EC 5.3.1.28). Catalysed by D-sedoheptulose 7-phosphate isomerase: lpcA (L4174_003445).
Step 2: D-glycero-beta-D-manno-Heptose 7-phosphate <=> D-glycero-beta-D-manno-Heptose 1,7-bisphosphate. ATP + D-glycero-beta-D-manno-Heptose 7-phosphate <=> ADP + D-glycero-beta-D-manno-Heptose 1,7-bisphosphate (R05646, EC 2.7.1.167). Catalysed by D-beta-D-heptose 7-phosphate kinase / D-beta-D-heptose 1-phosphate adenosyltransferase: hldE (L4174_013930).
Step 3: D-glycero-beta-D-manno-Heptose 1,7-bisphosphate <=> D-glycero-beta-D-manno-Heptose 1-phosphate. D-glycero-beta-D-manno-Heptose 1,7-bisphosphate + H2O <=> D-glycero-beta-D-manno-Heptose 1-phosphate + Orthophosphate (R05647, EC 3.1.3.82). Catalysed by D-glycero-D-manno-heptose 1,7-bisphosphate phosphatase: gmhB (L4174_003335).
Step 4: D-glycero-beta-D-manno-Heptose 1-phosphate <=> ADP-D-glycero-beta-D-manno-heptose. ATP + D-glycero-beta-D-manno-Heptose 1-phosphate <=> Diphosphate + ADP-D-glycero-beta-D-manno-heptose (R05644, EC 2.7.7.70). Catalysed by D-beta-D-heptose 7-phosphate kinase / D-beta-D-heptose 1-phosphate adenosyltransferase: hldE.
Step 5: ADP-D-glycero-beta-D-manno-heptose <=> ADP-L-glycero-beta-D-manno-heptose (R05176, EC 5.1.3.20). Catalysed by ADP-L-glycero-D-manno-heptose 6-epimerase: rfaD (L4174_000985).

Coenzyme A biosynthesis, pantothenate => CoA (module M00120, complete in this genome)
Step 1: Pantothenate <=> D-4'-Phosphopantothenate. ATP + Pantothenate <=> ADP + D-4'-Phosphopantothenate (R03018, EC 2.7.1.33). Catalysed by type I pantothenate kinase: coaA (L4174_015590).
Step 2: D-4'-Phosphopantothenate <=> (R)-4'-Phosphopantothenoyl-L-cysteine. CTP + D-4'-Phosphopantothenate + L-Cysteine <=> CMP + Diphosphate + (R)-4'-Phosphopantothenoyl-L-cysteine (R04231, EC 6.3.2.5). Catalysed by phosphopantothenoylcysteine decarboxylase / phosphopantothenate---cysteine ligase: coaBC (L4174_000895).
Step 3: (R)-4'-Phosphopantothenoyl-L-cysteine <=> Pantetheine 4'-phosphate. (R)-4'-Phosphopantothenoyl-L-cysteine <=> Pantetheine 4'-phosphate + CO2 (R03269, EC 4.1.1.36). Catalysed by phosphopantothenoylcysteine decarboxylase / phosphopantothenate---cysteine ligase: coaBC.
Step 4: Pantetheine 4'-phosphate <=> Dephospho-CoA. ATP + Pantetheine 4'-phosphate <=> Diphosphate + Dephospho-CoA (R03035, EC 2.7.7.3). Catalysed by pantetheine-phosphate adenylyltransferase: coaD (L4174_000930).
Step 5: Dephospho-CoA <=> CoA. ATP + Dephospho-CoA <=> ADP + CoA (R00130, EC 2.7.1.24). Catalysed by dephospho-CoA kinase: coaE (L4174_002080).

Biotin biosynthesis, pimeloyl-ACP/CoA => biotin (module M00123, complete in this genome)
Step 1: Pimeloyl-[acyl-carrier protein] <=> 8-Amino-7-oxononanoate. Pimeloyl-[acyl-carrier protein] + L-Alanine <=> 8-Amino-7-oxononanoate + Acyl-carrier protein + CO2 (R10124, EC 2.3.1.47). Catalysed by 8-amino-7-oxononanoate synthase: bioF (L4174_006275).
Step 2: New starting compound: Pimeloyl-CoA <=> 8-Amino-7-oxononanoate. Pimeloyl-CoA + L-Alanine <=> 8-Amino-7-oxononanoate + CoA + CO2 (R03210, EC 2.3.1.47). Catalysed by 8-amino-7-oxononanoate synthase: bioF.
Step 3: 8-Amino-7-oxononanoate <=> 7,8-Diaminononanoate. S-Adenosyl-L-methionine + 8-Amino-7-oxononanoate <=> S-Adenosyl-4-methylthio-2-oxobutanoate + 7,8-Diaminononanoate (R03231, EC 2.6.1.62). Catalysed by adenosylmethionine---8-amino-7-oxononanoate aminotransferase: bioA (L4174_006265).
Step 4: 7,8-Diaminononanoate <=> Dethiobiotin. ATP + 7,8-Diaminononanoate + CO2 <=> ADP + Orthophosphate + Dethiobiotin (R03182, EC 6.3.3.3). Catalysed by dethiobiotin synthetase: bioD (L4174_006285).
Step 5: Dethiobiotin <=> Biotin. Dethiobiotin + Sulfur donor + 2 S-Adenosyl-L-methionine + 2 e- + 2 H+ <=> Biotin + 2 L-Methionine + 2 5'-Deoxyadenosine (R01078, EC 2.8.1.6). Catalysed by biotin synthase: bioB (L4174_006270).

Methylcitrate cycle (module M00982, complete in this genome)
Step 1: Oxaloacetate + Propanoyl-CoA <=> 2-Methylcitrate. 2-Methylcitrate + CoA <=> Propanoyl-CoA + Oxaloacetate + H2O (R00931, EC 2.3.3.5). Catalysed by 2-methylcitrate synthase: prpC.
Step 2: 2-Methylcitrate <=> 2-Methyl-trans-aconitate. Reaction R11263.
Step 3: 2-Methyl-trans-aconitate <=> (Z)-But-2-ene-1,2,3-tricarboxylate. Reaction R11264.
Step 4: (Z)-But-2-ene-1,2,3-tricarboxylate <=> (2S,3R)-3-Hydroxybutane-1,2,3-tricarboxylate. (2S,3R)-3-Hydroxybutane-1,2,3-tricarboxylate <=> (Z)-But-2-ene-1,2,3-tricarboxylate + H2O (R04425, EC 4.2.1.99). Catalysed by aconitate hydratase 2 / 2-methylisocitrate dehydratase: acnB; aconitate hydratase A / 2-methylisocitrate dehydratase: acnA.
Step 5: (2S,3R)-3-Hydroxybutane-1,2,3-tricarboxylate <=> Succinate. (2S,3R)-3-Hydroxybutane-1,2,3-tricarboxylate <=> Pyruvate + Succinate (R00409, EC 4.1.3.30). Catalysed by isocitrate/methylisocitrate lyase: aceA; methylisocitrate lyase: prpB (L4174_023140).
Step 6: Succinate <=> Fumarate. Quinone + Succinate <=> Hydroquinone + Fumarate (R02164, EC 1.3.5.1). Catalysed by succinate dehydrogenase flavoprotein subunit: sdhA (L4174_005310); succinate dehydrogenase cytochrome b subunit: sdhC (L4174_005300); succinate dehydrogenase membrane anchor subunit: sdhD (L4174_005305); succinate dehydrogenase flavoprotein subunit: frdA (L4174_014245); succinate dehydrogenase subunit C: frdC (L4174_014255); succinate dehydrogenase subunit D: frdD (L4174_014260).
Step 7: Fumarate <=> (S)-Malate. Reaction R01082.
Step 8: (S)-Malate <=> Oxaloacetate. Reaction R00342 (mdh), as in step 6 of module M00012.

Histidine degradation, histidine => N-formiminoglutamate => glutamate (module M00045, complete in this genome)
Step 1: L-Histidine <=> Urocanate. L-Histidine <=> Urocanate + Ammonia (R01168, EC 4.3.1.3). Catalysed by histidine ammonia-lyase: hutH (L4174_008795).
Step 2: Urocanate <=> 4-Imidazolone-5-propanoate. 4-Imidazolone-5-propanoate <=> Urocanate + H2O (R02914, EC 4.2.1.49). Catalysed by urocanate hydratase: hutU (L4174_008790).
Step 3: 4-Imidazolone-5-propanoate <=> N-Formimino-L-glutamate. 4-Imidazolone-5-propanoate + H2O <=> N-Formimino-L-glutamate (R02288, EC 3.5.2.7). Catalysed by imidazolonepropionase: hutI (L4174_008780).
Step 4: N-Formimino-L-glutamate <=> N-Formyl-L-glutamate. Reaction R02286.
Step 5: N-Formyl-L-glutamate <=> L-Glutamate. Reaction R00525.
- Alternative to steps 4-5: N-Formimino-L-glutamate <=> L-Glutamate. N-Formimino-L-glutamate + H2O <=> L-Glutamate + Formamide (R02285, EC 3.5.3.8). Catalysed by formiminoglutamase: hutG (L4174_008785).

Glycine cleavage system (module M00621, complete in this genome)
Step 1: Glycine + Lipoylprotein <=> [Protein]-S8-aminomethyldihydrolipoyllysine + CO2 (R03425, EC 1.4.4.2). Catalysed by glycine cleavage system P protein (glycine dehydrogenase): gcvP (L4174_019805).
Step 2: [Protein]-S8-aminomethyldihydrolipoyllysine + Tetrahydrofolate <=> Dihydrolipoylprotein + 5,10-Methylenetetrahydrofolate + Ammonia (R04125, EC 2.1.2.10). Catalysed by glycine cleavage system T protein (aminomethyltransferase): gcvT (L4174_019785).
Step 3: Dihydrolipoylprotein <=> Lipoylprotein. Dihydrolipoylprotein + NAD+ <=> Lipoylprotein + NADH + H+ (R03815, EC 1.8.1.4). Catalysed by dihydrolipoyl dehydrogenase: lpdA.
Step 4: From the substrate of step 2: Glycine + Tetrahydrofolate <=> Ammonia + 5,10-Methylenetetrahydrofolate. Glycine + Tetrahydrofolate + NAD+ <=> 5,10-Methylenetetrahydrofolate + Ammonia + CO2 + NADH + H+ (R01221, EC 1.4.1.27). Catalysed by glycine cleavage system P protein (glycine dehydrogenase): gcvP; dihydrolipoyl dehydrogenase: lpdA; glycine cleavage system T protein (aminomethyltransferase): gcvT; glycine cleavage system H protein: gcvH (L4174_002575), gcvH (L4174_019800).

Leucine biosynthesis, 2-oxoisovalerate => 2-oxoisocaproate (module M00432, complete in this genome)
Step 1: 3-Methyl-2-oxobutanoic acid + Acetyl-CoA <=> alpha-Isopropylmalate. alpha-Isopropylmalate + CoA <=> Acetyl-CoA + 3-Methyl-2-oxobutanoic acid + H2O (R01213, EC 2.3.3.13). Catalysed by 2-isopropylmalate synthase: leuA (L4174_014190).
Step 2: alpha-Isopropylmalate => (2R,3S)-3-Isopropylmalate. alpha-Isopropylmalate <=> 2-Isopropylmaleate + H2O (R03968, EC 4.2.1.33). Catalysed by 3-isopropylmalate/(R)-2-methylmalate dehydratase large subunit: leuC (L4174_014200); 3-isopropylmalate/(R)-2-methylmalate dehydratase small subunit: leuD (L4174_014205). Then: (2R,3S)-3-Isopropylmalate <=> 2-Isopropylmaleate + H2O (R04001, EC 4.2.1.33). Catalysed by 3-isopropylmalate/(R)-2-methylmalate dehydratase large subunit: leuC; 3-isopropylmalate/(R)-2-methylmalate dehydratase small subunit: leuD.
Step 3: (2R,3S)-3-Isopropylmalate <=> 4-Methyl-2-oxopentanoate. (2R,3S)-3-Isopropylmalate + NAD+ <=> (2S)-2-Isopropyl-3-oxosuccinate + NADH + H+ (R04426, EC 1.1.1.85). Catalysed by 3-isopropylmalate dehydrogenase: leuB (L4174_014195). Then: 4-Methyl-2-oxopentanoate + CO2 <=> (2S)-2-Isopropyl-3-oxosuccinate (R01652). Non-enzymatic.

Lipoic acid biosynthesis, plants and bacteria, octanoyl-ACP => dihydrolipoyl-E2/H (module M00881, complete in this genome)
Step 1: Octanoyl-[acp] <=> [Lipoyl-carrier protein E2]-N6-octanoyl-L-lysine. Octanoyl-[acp] + Lipoyl-carrier protein E2 <=> [Lipoyl-carrier protein E2]-N6-octanoyl-L-lysine + Acyl-carrier protein (R12427, EC 2.3.1.181). Catalysed by lipoyl(octanoyl) transferase: lipB (L4174_003545).
Step 2: [Lipoyl-carrier protein E2]-N6-octanoyl-L-lysine <=> Enzyme N6-(dihydrolipoyl)lysine. [Lipoyl-carrier protein E2]-N6-octanoyl-L-lysine + [Fe-S] cluster scaffold protein carrying a [4Fe-4S]2+ cluster + 2 S-Adenosyl-L-methionine + 2 Reduced [2Fe-2S] ferredoxin + 8 H+ <=> Enzyme N6-(dihydrolipoyl)lysine + [Fe-S] cluster scaffold protein + 2 Hydrogen sulfide + 4 Fe2+ + 2 L-Methionine + 2 5'-Deoxyadenosine + 2 Oxidized [2Fe-2S] ferredoxin (R12423, EC 2.8.1.8). Catalysed by lipoyl synthase: lipA (L4174_003540).
Step 3: From the substrate of step 1: Octanoyl-[acp] <=> [Glycine cleavage system H]-N6-octanoyl-L-lysine. Octanoyl-[acp] + Glycine cleavage system H <=> [Glycine cleavage system H]-N6-octanoyl-L-lysine + Acyl-carrier protein (R12428, EC 2.3.1.181). Catalysed by lipoyl(octanoyl) transferase: lipB.
Step 4: [Glycine cleavage system H]-N6-octanoyl-L-lysine <=> Dihydrolipoylprotein. [Glycine cleavage system H]-N6-octanoyl-L-lysine + [Fe-S] cluster scaffold protein carrying a [4Fe-4S]2+ cluster + 2 S-Adenosyl-L-methionine + 2 Reduced [2Fe-2S] ferredoxin + 8 H+ <=> Dihydrolipoylprotein + [Fe-S] cluster scaffold protein + 2 Hydrogen sulfide + 4 Fe2+ + 2 L-Methionine + 2 5'-Deoxyadenosine + 2 Oxidized [2Fe-2S] ferredoxin (R12424, EC 2.8.1.8). Catalysed by lipoyl synthase: lipA.

Phenylalanine biosynthesis, chorismate => phenylpyruvate => phenylalanine (module M00024, complete in this genome)
Step 1: Chorismate <=> Prephenate (R01715, EC 5.4.99.5). Catalysed by chorismate mutase / prephenate dehydratase: pheA (L4174_002925); chorismate mutase / prephenate dehydrogenase: tyrA (L4174_002920).
Step 2: Prephenate <=> Phenylpyruvate. Prephenate <=> Phenylpyruvate + H2O + CO2 (R01373, EC 4.2.1.51). Catalysed by chorismate mutase / prephenate dehydratase: pheA.
Step 3: Phenylpyruvate <=> L-Phenylalanine. L-Phenylalanine + 2-Oxoglutarate <=> Phenylpyruvate + L-Glutamate (R00694, EC 2.6.1.9). Catalysed by histidinol-phosphate aminotransferase: hisC.

Tyrosine biosynthesis, chorismate => HPP => tyrosine (module M00025, complete in this genome)
Step 1: Chorismate <=> Prephenate. Reaction R01715 (pheA, tyrA), as in step 1 of module M00024.
Step 2: Prephenate <=> 3-(4-Hydroxyphenyl)pyruvate. Prephenate + NAD+ <=> 3-(4-Hydroxyphenyl)pyruvate + CO2 + NADH + H+ (R01728, EC 1.3.1.12). Catalysed by chorismate mutase / prephenate dehydrogenase: tyrA.
Step 3: 3-(4-Hydroxyphenyl)pyruvate <=> L-Tyrosine. L-Tyrosine + 2-Oxoglutarate <=> 3-(4-Hydroxyphenyl)pyruvate + L-Glutamate (R00734, EC 2.6.1.9). Catalysed by histidinol-phosphate aminotransferase: hisC.

Adenine ribonucleotide biosynthesis, IMP => ADP,ATP (module M00049, complete in this genome)
Step 1: IMP <=> N6-(1,2-Dicarboxyethyl)-AMP. Reaction R01135.
Step 2: N6-(1,2-Dicarboxyethyl)-AMP <=> AMP. N6-(1,2-Dicarboxyethyl)-AMP <=> Fumarate + AMP (R01083, EC 4.3.2.2). Catalysed by adenylosuccinate lyase: purB.
Step 3: AMP <=> ADP. ATP + AMP <=> 2 ADP (R00127, EC 2.7.4.3). Catalysed by adenylate kinase: adk (L4174_005180).
Step 4: ADP <=> ATP. ATP + NDP <=> ADP + Nucleoside triphosphate (R00331, EC 2.7.4.6). Catalysed by nucleoside-diphosphate kinase: ndk.

Ectoine biosynthesis, aspartate => ectoine (module M00033, complete in this genome)
Step 1: L-Aspartate <=> 4-Phospho-L-aspartate. Reaction R00480 (thrA), as in step 1 of module M00016.
Step 2: 4-Phospho-L-aspartate <=> L-Aspartate 4-semialdehyde. Reaction R02291.
Step 3: L-Aspartate 4-semialdehyde <=> L-2,4-Diaminobutanoate. Reaction R06977.
Step 4: L-2,4-Diaminobutanoate <=> N(gamma)-Acetyldiaminobutyrate. L-2,4-Diaminobutanoate + Acetyl-CoA <=> N(gamma)-Acetyldiaminobutyrate + CoA (R06978, EC 2.3.1.178). Catalysed by L-2,4-diaminobutyric acid acetyltransferase: ectA (L4174_006205).
Step 5: N(gamma)-Acetyldiaminobutyrate <=> Ectoine. N(gamma)-Acetyldiaminobutyrate <=> H2O + Ectoine (R06979, EC 4.2.1.108). Catalysed by L-ectoine synthase: L4174_006215.

CMP-KDO biosynthesis, ribulose-5P => CMP-KDO (module M00063, complete in this genome)
Step 1: D-Ribulose 5-phosphate <=> D-Arabinose 5-phosphate. Reaction R01530.
Step 2: D-Arabinose 5-phosphate <=> 3-Deoxy-D-manno-octulosonate 8-phosphate. 3-Deoxy-D-manno-octulosonate 8-phosphate + Orthophosphate <=> Phosphoenolpyruvate + D-Arabinose 5-phosphate + H2O (R03254, EC 2.5.1.55). Catalysed by 2-dehydro-3-deoxyphosphooctonate aldolase (KDO 8-P synthase): kdsA (L4174_003785).
Step 3: 3-Deoxy-D-manno-octulosonate 8-phosphate <=> 3-Deoxy-D-manno-octulosonate. 3-Deoxy-D-manno-octulosonate 8-phosphate + H2O <=> 3-Deoxy-D-manno-octulosonate + Orthophosphate (R03350, EC 3.1.3.45). Catalysed by 3-deoxy-D-manno-octulosonate 8-phosphate phosphatase (KDO 8-P phosphatase): kdsC (L4174_001845).
Step 4: 3-Deoxy-D-manno-octulosonate <=> CMP-3-deoxy-D-manno-octulosonate. CTP + 3-Deoxy-D-manno-octulosonate <=> Diphosphate + CMP-3-deoxy-D-manno-octulosonate (R03351, EC 2.7.7.38). Catalysed by 3-deoxy-manno-octulosonate cytidylyltransferase (CMP-KDO synthetase): kdsB (L4174_010060).

Assimilatory sulfate reduction, sulfate => H2S (module M00176, complete in this genome)
Step 1: Sulfate <=> Adenylyl sulfate. ATP + Sulfate <=> Diphosphate + Adenylyl sulfate (R00529, EC 2.7.7.4). Catalysed by sulfate adenylyltransferase subunit 1: cysN (L4174_014560); sulfate adenylyltransferase subunit 2: cysD (L4174_014565).
Step 2: Adenylyl sulfate <=> 3'-Phosphoadenylyl sulfate. ATP + Adenylyl sulfate <=> ADP + 3'-Phosphoadenylyl sulfate (R00509, EC 2.7.1.25). Catalysed by adenylylsulfate kinase: cysC (L4174_014550).
Step 3: 3'-Phosphoadenylyl sulfate <=> Sulfite. Reaction R02021.
Step 4: Sulfite <=> Hydrogen sulfide. Hydrogen sulfide + 3 NADP+ + 3 H2O <=> Sulfite + 3 NADPH + 3 H+ (R00858, EC 1.8.1.2). Catalysed by sulfite reductase (NADPH) hemoprotein beta-component: cysI (L4174_014610).

Betaine biosynthesis, choline => betaine (module M00555, complete in this genome)
Step 1: Choline <=> Betaine aldehyde. Choline + Acceptor <=> Betaine aldehyde + Reduced acceptor (R01025, EC 1.1.99.1). Catalysed by choline dehydrogenase: betA (L4174_016565).
Step 2: Betaine aldehyde <=> Betaine. Betaine aldehyde + NAD+ + H2O <=> Betaine + NADH + 2 H+ (R02565, EC 1.2.1.8). Catalysed by betaine-aldehyde dehydrogenase: betB (L4174_016570). Alternatively: Betaine aldehyde + NADP+ + H2O <=> Betaine + NADPH + 2 H+ (R02566, EC 1.2.1.8). Catalysed by betaine-aldehyde dehydrogenase: betB.

Cysteine biosynthesis, serine => cysteine (module M00021, complete in this genome)
Step 1: L-Serine <=> O-Acetyl-L-serine. L-Serine + Acetyl-CoA <=> O-Acetyl-L-serine + CoA (R00586, EC 2.3.1.30). Catalysed by serine O-acetyltransferase: cysE (L4174_001035).
Step 2: O-Acetyl-L-serine + Hydrogen sulfide <=> L-Cysteine. O-Acetyl-L-serine + Hydrogen sulfide <=> L-Cysteine + Acetate (R00897, EC 2.5.1.47). Catalysed by cysteine synthase: L4174_004735.

C10-C20 isoprenoid biosynthesis, bacteria (module M00364, complete in this genome)
Step 1: Dimethylallyl diphosphate + Isopentenyl diphosphate <=> Geranyl diphosphate. Dimethylallyl diphosphate + Isopentenyl diphosphate <=> Diphosphate + Geranyl diphosphate (R01658, EC 2.5.1.1). Catalysed by farnesyl diphosphate synthase: ispA (L4174_003915).
Step 2: Geranyl diphosphate + Isopentenyl diphosphate <=> trans,trans-Farnesyl diphosphate. Geranyl diphosphate + Isopentenyl diphosphate <=> Diphosphate + trans,trans-Farnesyl diphosphate (R02003, EC 2.5.1.10). Catalysed by farnesyl diphosphate synthase: ispA.
Step 3: trans,trans-Farnesyl diphosphate + Isopentenyl diphosphate <=> Geranylgeranyl diphosphate. Reaction R02061.

Glutathione biosynthesis, glutamate => glutathione (module M00118, complete in this genome)
Step 1: L-Glutamate <=> gamma-L-Glutamyl-L-cysteine. ATP + L-Glutamate + L-Cysteine <=> ADP + Orthophosphate + gamma-L-Glutamyl-L-cysteine (R00894, EC 6.3.2.2). Catalysed by glutamate---cysteine ligase: gshA (L4174_002845).
Step 2: gamma-L-Glutamyl-L-cysteine <=> Glutathione. ATP + gamma-L-Glutamyl-L-cysteine + Glycine <=> ADP + Orthophosphate + Glutathione (R00497, EC 6.3.2.3). Catalysed by glutathione synthase: gshB (L4174_002450), gshB (L4174_018075).

Proline biosynthesis, glutamate => proline (module M00015, complete in this genome)
Step 1: L-Glutamate <=> L-Glutamyl 5-phosphate. ATP + L-Glutamate <=> ADP + L-Glutamyl 5-phosphate (R00239, EC 2.7.2.11). Catalysed by glutamate 5-kinase: proB (L4174_004065).
Step 2: L-Glutamyl 5-phosphate <=> L-Glutamate 5-semialdehyde. Reaction R03313.
Step 3: L-Glutamate 5-semialdehyde <=> (S)-1-Pyrroline-5-carboxylate. L-Glutamate 5-semialdehyde <=> (S)-1-Pyrroline-5-carboxylate + H2O (R03314). Non-enzymatic.
Step 4: (S)-1-Pyrroline-5-carboxylate <=> L-Proline. L-Proline + NADP+ <=> (S)-1-Pyrroline-5-carboxylate + NADPH + H+ (R01251, EC 1.5.1.2). Catalysed by pyrroline-5-carboxylate reductase: proC (L4174_002415).

Phosphatidylethanolamine (PE) biosynthesis, PA => PS => PE (module M00093, complete in this genome)
Step 1: Phosphatidate <=> CDP-diacylglycerol. Reaction R01799.
Step 2: CDP-diacylglycerol <=> Phosphatidylserine. CDP-diacylglycerol + L-Serine <=> CMP + Phosphatidylserine (R01800, EC 2.7.8.8). Catalysed by CDP-diacylglycerol---serine O-phosphatidyltransferase: pssA (L4174_015610).
Step 3: Phosphatidylserine <=> Phosphatidylethanolamine. Phosphatidylserine <=> Phosphatidylethanolamine + CO2 (R02055, EC 4.1.1.65). Catalysed by phosphatidylserine decarboxylase: asd (L4174_015215).

Glycogen degradation, glycogen => glucose-6P (module M00855, complete in this genome)
Step 1: Starch <=> D-Glucose 1-phosphate. Starch + Orthophosphate <=> Amylose + D-Glucose 1-phosphate (R02111, EC 2.4.1.1). Catalysed by 4-alpha-glucanotransferase: malQ (L4174_018320).
Step 2: D-Glucose 1-phosphate <=> D-Glucose 6-phosphate (R08639, EC 5.4.2.2). Catalysed by phosphoglucomutase: pgm (L4174_005275).

Proline degradation, proline => glutamate (module M00970, complete in this genome)
Step 1: L-Proline <=> (S)-1-Pyrroline-5-carboxylate. L-Proline + Quinone <=> (S)-1-Pyrroline-5-carboxylate + Hydroquinone (R01253, EC 1.5.5.2). Catalysed by RHH-type transcriptional regulator, proline utilization regulon repressor / proline dehydrogenase / delta 1-pyrroline-5-carboxylate dehydrogenase: putA (L4174_022475).
Step 2: (S)-1-Pyrroline-5-carboxylate <=> L-Glutamate 5-semialdehyde. L-Glutamate 5-semialdehyde <=> (S)-1-Pyrroline-5-carboxylate + H2O (R03314). Non-enzymatic.
Step 3: L-Glutamate 5-semialdehyde <=> L-Glutamate. L-Glutamate 5-semialdehyde + NADP+ + H2O <=> L-Glutamate + NADPH + H+ (R13148, EC 1.2.1.88). Catalysed by RHH-type transcriptional regulator, proline utilization regulon repressor / proline dehydrogenase / delta 1-pyrroline-5-carboxylate dehydrogenase: putA.

Tetrahydrofolate biosynthesis, GTP => THF (module M00126, partly present)
Step 1: GTP <=> Formamidopyrimidine nucleoside triphosphate. GTP + H2O <=> Formamidopyrimidine nucleoside triphosphate (R00428, EC 3.5.4.16). Catalysed by GTP cyclohydrolase IA: folE (L4174_007950).
Step 2: Formamidopyrimidine nucleoside triphosphate <=> 2,5-Diaminopyrimidine nucleoside triphosphate. Formamidopyrimidine nucleoside triphosphate + H2O <=> 2,5-Diaminopyrimidine nucleoside triphosphate + Formate (R05046, EC 3.5.4.16). Catalysed by GTP cyclohydrolase IA: folE.
Step 3: 2,5-Diaminopyrimidine nucleoside triphosphate <=> 2,5-Diamino-6-(5'-triphosphoryl-3',4'-trihydroxy-2'-oxopentyl)-amino-4-oxopyrimidine (R05048, EC 3.5.4.16). Catalysed by GTP cyclohydrolase IA: folE.
Step 4: 2,5-Diamino-6-(5'-triphosphoryl-3',4'-trihydroxy-2'-oxopentyl)-amino-4-oxopyrimidine <=> 7,8-Dihydroneopterin 3'-triphosphate. 7,8-Dihydroneopterin 3'-triphosphate + H2O <=> 2,5-Diamino-6-(5'-triphosphoryl-3',4'-trihydroxy-2'-oxopentyl)-amino-4-oxopyrimidine (R04639, EC 3.5.4.16). Catalysed by GTP cyclohydrolase IA: folE.
Step 5: 7,8-Dihydroneopterin 3'-triphosphate <=> Dihydroneopterin phosphate. Reaction R04638.
Step 6: Dihydroneopterin phosphate <=> 7,8-Dihydroneopterin. Reaction R04621.
Step 7: 7,8-Dihydroneopterin <=> 6-(Hydroxymethyl)-7,8-dihydropterin. 7,8-Dihydroneopterin <=> Glycolaldehyde + 6-(Hydroxymethyl)-7,8-dihydropterin (R03504, EC 4.1.2.25). Catalysed by 7,8-dihydroneopterin aldolase/epimerase/oxygenase: folB (L4174_013990).
Step 8: 6-(Hydroxymethyl)-7,8-dihydropterin <=> 6-Hydroxymethyl-7,8-dihydropterin diphosphate. ATP + 6-(Hydroxymethyl)-7,8-dihydropterin <=> AMP + 6-Hydroxymethyl-7,8-dihydropterin diphosphate (R03503, EC 2.7.6.3). Catalysed by 2-amino-4-hydroxy-6-hydroxymethyldihydropteridine diphosphokinase: folK (L4174_002230), folK (L4174_013985).
Step 9: From the product of step 7: 6-(Hydroxymethyl)-7,8-dihydropterin <=> Dihydropteroate. 6-(Hydroxymethyl)-7,8-dihydropterin + 4-Aminobenzoate <=> Dihydropteroate + H2O (R03066, EC 2.5.1.15). Catalysed by dihydropteroate synthase: folP (L4174_013185).
Step 10: From the product of step 8: 6-Hydroxymethyl-7,8-dihydropterin diphosphate <=> Dihydropteroate. 6-Hydroxymethyl-7,8-dihydropterin diphosphate + 4-Aminobenzoate <=> Diphosphate + Dihydropteroate (R03067, EC 2.5.1.15). Catalysed by dihydropteroate synthase: folP.
Step 11: Dihydropteroate <=> Dihydrofolate. ATP + Dihydropteroate + L-Glutamate <=> ADP + Orthophosphate + Dihydrofolate (R02237, EC 6.3.2.12, 6.3.2.17). Catalysed by dihydrofolate synthase / folylpolyglutamate synthase: folC (L4174_011970).
Step 12: Dihydrofolate <=> Tetrahydrofolate. Tetrahydrofolate + NAD+ <=> Dihydrofolate + NADH + H+ (R00936, EC 1.5.1.3). Catalysed by dihydrofolate reductase: folA (L4174_014325). Alternatively: Tetrahydrofolate + NADP+ <=> Dihydrofolate + NADPH + H+ (R00939, EC 1.5.1.3). Catalysed by dihydrofolate reductase: folA.

Methionine biosynthesis, aspartate => homoserine => methionine (module M00017, partly present)
Step 1: L-Aspartate <=> 4-Phospho-L-aspartate. Reaction R00480 (thrA), as in step 1 of module M00016.
Step 2: 4-Phospho-L-aspartate <=> L-Aspartate 4-semialdehyde. Reaction R02291.
Step 3: L-Aspartate 4-semialdehyde <=> L-Homoserine. L-Homoserine + NAD+ <=> L-Aspartate 4-semialdehyde + NADH + H+ (R01773, EC 1.1.1.3). Catalysed by bifunctional aspartokinase / homoserine dehydrogenase 1: thrA. Alternatively: L-Homoserine + NADP+ <=> L-Aspartate 4-semialdehyde + NADPH + H+ (R01775, EC 1.1.1.3). Catalysed by bifunctional aspartokinase / homoserine dehydrogenase 1: thrA.
Step 4: L-Homoserine <=> O-Succinyl-L-homoserine. Succinyl-CoA + L-Homoserine <=> CoA + O-Succinyl-L-homoserine (R01777, EC 2.3.1.46). Catalysed by homoserine O-succinyltransferase/O-acetyltransferase: metA (L4174_001625).
Step 5: O-Succinyl-L-homoserine <=> L-Cystathionine. Reaction R03260.
Step 6: From the product of step 3: L-Homoserine <=> O-Phospho-L-homoserine. ATP + L-Homoserine <=> ADP + O-Phospho-L-homoserine (R01771, EC 2.7.1.39). Catalysed by homoserine kinase: thrB (L4174_013485); phosphoserine / homoserine phosphotransferase: thrH (L4174_014320).
Step 7: O-Phospho-L-homoserine <=> L-Cystathionine. Reaction R13363.
Step 8: L-Cystathionine <=> L-Homocysteine. L-Cystathionine + H2O <=> L-Homocysteine + Ammonia + Pyruvate (R01286, EC 4.4.1.13). Catalysed by cysteine-S-conjugate beta-lyase: L4174_020785.
Step 9: L-Homocysteine <=> L-Methionine. 5-Methyltetrahydrofolate + L-Homocysteine <=> Tetrahydrofolate + L-Methionine (R00946, EC 2.1.1.13). Catalysed by 5-methyltetrahydrofolate--homocysteine methyltransferase: metH (L4174_001635). Alternatively: 5-Methyltetrahydropteroyltri-L-glutamate + L-Homocysteine <=> Tetrahydropteroyltri-L-glutamate + L-Methionine (R04405, EC 2.1.1.14). Catalysed by 5-methyltetrahydropteroyltriglutamate--homocysteine methyltransferase: metE (L4174_013075).

Pimeloyl-ACP biosynthesis, BioC-BioH pathway, malonyl-ACP => pimeloyl-ACP (module M00572, partly present)
Step 1: Malonyl-[acyl-carrier protein] <=> Malonyl-[acp] methyl ester. S-Adenosyl-L-methionine + Malonyl-[acyl-carrier protein] <=> S-Adenosyl-L-homocysteine + Malonyl-[acp] methyl ester (R09543, EC 2.1.1.197). Catalysed by malonyl-CoA O-methyltransferase: bioC (L4174_006280).
Step 2: Malonyl-[acp] methyl ester <=> 3-Ketoglutaryl-[acp] methyl ester. Malonyl-[acp] methyl ester + Malonyl-[acyl-carrier protein] <=> 3-Ketoglutaryl-[acp] methyl ester + CO2 + Acyl-carrier protein (R10115, EC 2.3.1.179, 2.3.1.41). Catalysed by 3-oxoacyl-[acyl-carrier-protein] synthase I: fabB; 3-oxoacyl-[acyl-carrier-protein] synthase II: fabF.
Step 3: 3-Ketoglutaryl-[acp] methyl ester <=> 3-Hydroxyglutaryl-[acp] methyl ester. 3-Ketoglutaryl-[acp] methyl ester + NADPH + H+ <=> 3-Hydroxyglutaryl-[acp] methyl ester + NADP+ (R10116, EC 1.1.1.100). Catalysed by 3-oxoacyl-[acyl-carrier protein] reductase: L4174_018480.
Step 4: 3-Hydroxyglutaryl-[acp] methyl ester <=> Enoylglutaryl-[acp] methyl ester. 3-Hydroxyglutaryl-[acp] methyl ester <=> Enoylglutaryl-[acp] methyl ester + H2O (R10117, EC 4.2.1.59). Catalysed by 3-hydroxyacyl-[acyl-carrier-protein] dehydratase: fabZ.
Step 5: Enoylglutaryl-[acp] methyl ester <=> Glutaryl-[acp] methyl ester. Reaction R10118.
Step 6: Glutaryl-[acp] methyl ester <=> 3-Ketopimeloyl-[acp] methyl ester. Glutaryl-[acp] methyl ester + Malonyl-[acyl-carrier protein] <=> 3-Ketopimeloyl-[acp] methyl ester + CO2 + Acyl-carrier protein (R10119, EC 2.3.1.179, 2.3.1.41). Catalysed by 3-oxoacyl-[acyl-carrier-protein] synthase I: fabB; 3-oxoacyl-[acyl-carrier-protein] synthase II: fabF.
Step 7: 3-Ketopimeloyl-[acp] methyl ester <=> 3-Hydroxypimeloyl-[acp] methyl ester. 3-Ketopimeloyl-[acp] methyl ester + NADPH + H+ <=> 3-Hydroxypimeloyl-[acp] methyl ester + NADP+ (R10120, EC 1.1.1.100). Catalysed by 3-oxoacyl-[acyl-carrier protein] reductase: L4174_018480.
Step 8: 3-Hydroxypimeloyl-[acp] methyl ester <=> Enoylpimeloyl-[acp] methyl ester. 3-Hydroxypimeloyl-[acp] methyl ester <=> Enoylpimeloyl-[acp] methyl ester + H2O (R10121, EC 4.2.1.59). Catalysed by 3-hydroxyacyl-[acyl-carrier-protein] dehydratase: fabZ.
Step 9: Enoylpimeloyl-[acp] methyl ester <=> Pimeloyl-[acyl-carrier protein] methyl ester. Reaction R10122.
Step 10: Pimeloyl-[acyl-carrier protein] methyl ester <=> Pimeloyl-[acyl-carrier protein]. Pimeloyl-[acyl-carrier protein] methyl ester + H2O <=> Pimeloyl-[acyl-carrier protein] + Methanol (R09725, EC 3.1.1.85). Catalysed by pimeloyl-[acyl-carrier protein] methyl ester esterase: bioH (L4174_000725).

Glycolysis (Embden-Meyerhof pathway), glucose => pyruvate (module M00001, partly present)
Step 1: alpha-D-Glucose <=> alpha-D-Glucose 6-phosphate. Reaction R01786 or R02189 or R09085.
Step 2: alpha-D-Glucose 6-phosphate <=> D-Fructose 6-phosphate. Reaction R13199 (pgi), as in step 9 of module M00004.
Step 3: D-Fructose 6-phosphate <=> D-Fructose 1,6-bisphosphate. ATP + D-Fructose 6-phosphate <=> ADP + D-Fructose 1,6-bisphosphate (R00756, EC 2.7.1.11). Catalysed by 6-phosphofructokinase 1: pfkA (L4174_001060).
Step 4: D-Fructose 1,6-bisphosphate <=> Glycerone phosphate + D-Glyceraldehyde 3-phosphate. Reaction R01068 (fbaA), as in step 7 of module M00003.
Step 5: Glycerone phosphate <=> D-Glyceraldehyde 3-phosphate. Reaction R01015 (tpiA), as in step 6 of module M00003.
Step 6: D-Glyceraldehyde 3-phosphate <=> 3-Phospho-D-glyceroyl phosphate. Reaction R01061 or R01063.
Step 7: 3-Phospho-D-glyceroyl phosphate <=> 3-Phospho-D-glycerate. Reaction R01512.
Step 8: 3-Phospho-D-glycerate <=> 2-Phospho-D-glycerate. Reaction R01518 (gpmM), as in step 3 of module M00003.
Step 9: 2-Phospho-D-glycerate <=> Phosphoenolpyruvate. Reaction R00658 (eno), as in step 2 of module M00003.
Step 10: Phosphoenolpyruvate <=> Pyruvate. ATP + Pyruvate <=> ADP + Phosphoenolpyruvate (R00200, EC 2.7.1.40). Catalysed by pyruvate kinase: pyk (L4174_010385), pykF (L4174_014155).

Siroheme biosynthesis, glutamyl-tRNA => siroheme (module M00846, partly present)
Step 1: L-Glutamyl-tRNA(Glu) <=> (S)-4-Amino-5-oxopentanoate. Reaction R04109 (hemA), as in step 2 of module M00121.
Step 2: (S)-4-Amino-5-oxopentanoate <=> 5-Aminolevulinate. Reaction R02272 (hemL), as in step 3 of module M00121.
Step 3: 5-Aminolevulinate <=> Porphobilinogen. Reaction R00036 (hemB), as in step 4 of module M00121.
Step 4: Porphobilinogen <=> Hydroxymethylbilane. Reaction R00084 (hemC), as in step 5 of module M00121.
Step 5: Hydroxymethylbilane <=> Uroporphyrinogen III. Reaction R03165.
Step 6: Uroporphyrinogen III <=> Precorrin 2. 2 S-Adenosyl-L-methionine + Uroporphyrinogen III <=> 2 S-Adenosyl-L-homocysteine + Precorrin 2 (R03194, EC 2.1.1.107). Catalysed by uroporphyrin-III C-methyltransferase / precorrin-2 dehydrogenase / sirohydrochlorin ferrochelatase: cysG (L4174_014570); uroporphyrin-III C-methyltransferase: cobA (L4174_021850); uroporphyrin-III C-methyltransferase: hemX (L4174_016045).
Step 7: Precorrin 2 <=> Sirohydrochlorin. Precorrin 2 + NAD+ <=> Sirohydrochlorin + NADH + H+ (R03947, EC 1.3.1.76). Catalysed by uroporphyrin-III C-methyltransferase / precorrin-2 dehydrogenase / sirohydrochlorin ferrochelatase: cysG.
Step 8: Sirohydrochlorin <=> Siroheme. Siroheme + 2 H+ <=> Fe2+ + Sirohydrochlorin (R02864, EC 4.99.1.4). Catalysed by uroporphyrin-III C-methyltransferase / precorrin-2 dehydrogenase / sirohydrochlorin ferrochelatase: cysG.

Ubiquinone biosynthesis, O2-independent, prokaryotes, chorismate (+ polyprenyl-PP) => ubiquinol (module M00989, partly present)
Step 1: Chorismate <=> 4-Hydroxybenzoate. Reaction R01302.
Step 2: 4-Hydroxybenzoate + all-trans-Polyprenyl diphosphate <=> 4-Hydroxy-3-polyprenylbenzoate. Reaction R05000 (ubiA), as in step 2 of module M00117.
Step 3: 4-Hydroxy-3-polyprenylbenzoate <=> 2-Polyprenylphenol. Reaction R04985 (ubiD), as in step 3 of module M00117.
Step 4: 2-Polyprenylphenol <=> 2-Polyprenyl-6-hydroxyphenol. 2-Polyprenylphenol + Prephenate + Acceptor <=> 2-Polyprenyl-6-hydroxyphenol + Phenylpyruvate + CO2 + Reduced acceptor (R13439, EC 1.97.1.15). Catalysed by 2-(all-trans-polyprenyl)phenol 6-hydroxylase (prephenate) UbiU: L4174_013065; 2-(all-trans-polyprenyl)phenol 6-hydroxylase (prephenate) UbiV: L4174_013070.
Step 5: 2-Polyprenyl-6-hydroxyphenol <=> 2-Polyprenyl-6-methoxyphenol. Reaction R08769 (ubiG), as in step 5 of module M00117.
Step 6: 2-Polyprenyl-6-methoxyphenol <=> 2-Methoxy-6-all-trans-polyprenyl-1,4-benzoquinol. 2-Polyprenyl-6-methoxyphenol + Prephenate + Acceptor <=> 2-Methoxy-6-all-trans-polyprenyl-1,4-benzoquinol + Phenylpyruvate + CO2 + Reduced acceptor (R13440, EC 1.97.1.15). Catalysed by 2-(all-trans-polyprenyl)phenol 6-hydroxylase (prephenate) UbiU: L4174_013065; 2-(all-trans-polyprenyl)phenol 6-hydroxylase (prephenate) UbiV: L4174_013070.
Step 7: 2-Methoxy-6-all-trans-polyprenyl-1,4-benzoquinol <=> 5-Methoxy-2-methyl-3-(all-trans-polyprenyl)benzene-1,4-diol. Reaction R09737 (ubiE), as in step 7 of module M00117.
Step 8: 5-Methoxy-2-methyl-3-(all-trans-polyprenyl)benzene-1,4-diol <=> 3-Demethylubiquinol. 5-Methoxy-2-methyl-3-(all-trans-polyprenyl)benzene-1,4-diol + Prephenate + Acceptor <=> 3-Demethylubiquinol + Phenylpyruvate + CO2 + Reduced acceptor (R13441, EC 1.97.1.15). Catalysed by 2-(all-trans-polyprenyl)phenol 6-hydroxylase (prephenate) UbiU: L4174_013065; 2-(all-trans-polyprenyl)phenol 6-hydroxylase (prephenate) UbiV: L4174_013070.
Step 9: 3-Demethylubiquinol <=> Ubiquinol. Reaction R12657 (ubiG), as in step 9 of module M00117.

PreQ1 biosynthesis, GTP => 7-Aminomethyl-7-deazaguanine (module M00988, partly present)
Step 1: GTP <=> Formamidopyrimidine nucleoside triphosphate. Reaction R00428 (folE), as in step 1 of module M00126.
Step 2: Formamidopyrimidine nucleoside triphosphate <=> 2,5-Diaminopyrimidine nucleoside triphosphate. Reaction R05046 (folE), as in step 2 of module M00126.
Step 3: 2,5-Diaminopyrimidine nucleoside triphosphate <=> 2,5-Diamino-6-(5'-triphosphoryl-3',4'-trihydroxy-2'-oxopentyl)-amino-4-oxopyrimidine. Reaction R05048 (folE), as in step 3 of module M00126.
Step 4: 2,5-Diamino-6-(5'-triphosphoryl-3',4'-trihydroxy-2'-oxopentyl)-amino-4-oxopyrimidine <=> 7,8-Dihydroneopterin 3'-triphosphate. Reaction R04639 (folE), as in step 4 of module M00126.
Step 5: 7,8-Dihydroneopterin 3'-triphosphate <=> 6-Carboxy-5,6,7,8-tetrahydropterin. Reaction R09959.
Step 6: 6-Carboxy-5,6,7,8-tetrahydropterin <=> 7-Carboxy-7-carbaguanine. 6-Carboxy-5,6,7,8-tetrahydropterin <=> 7-Carboxy-7-carbaguanine + Ammonia (R10002, EC 4.3.99.3). Catalysed by 7-carboxy-7-deazaguanine synthase: queE (L4174_006245).
